cholesterol biosynthesis (diatoms) in Diaphorobacter nitroreducens
Subsystem of Diaphorobacter-nitroreducens (paromita98/RECONSTRUCTION-OF-GENOME-SCALE-METABOLIC-MODEL), a genome-scale metabolic model of Diaphorobacter nitroreducens. It holds 8 reactions.

1. 5alpha-Cholest-7-en-3beta-ol delta7-delta8-isomerase (rxn02407_c0), EC 5.3.3.5
   Zymostenol → Lathosterol  (cytosol)

2. 5alpha-cholest-7-en-3beta-ol, NADH:oxygen 5-oxidoreductase (rxn02371_c0), EC 1.14.19.20, 1.14.21.6
   H+ + O2 + NADH + Lathosterol → 2 H2O + NAD + Provitamin D3  (cytosol)

3. 5alpha-cholest-7-en-3beta-ol, NADPH:oxygen 5-oxidoreductase (rxn04993_c0), EC 1.14.19.20, 1.14.21.6
   H+ + O2 + NADPH + Lathosterol → 2 H2O + NADP + Provitamin D3  (cytosol)

4. 4alpha-Methylcholesta-8-en-3beta-ol delta7-delta8-isomerase (rxn03192_c0), EC 5.3.3.5
   4alpha-Methylcholesta-8-en-3beta-ol → Methostenol  (cytosol)

5. delta8,24-Cholestadien-3beta-ol delta7-delta8-isomerase (rxn03281_c0), EC 5.3.3.5
   Zymosterol → 5alpha-Cholesta-7,24-dien-3beta-ol  (cytosol)

6. rxn07315 (rxn07315_c0), EC 5.3.3.5
   4alpha-Methylfecosterol → 24-Methylene lophenol  (cytosol)

7. 5alpha-cholest-7-en-3beta-ol, NAD(P)H:oxygen 5-oxidoreductase (rxn07336_c0), EC 1.14.19.20, 1.14.21.6
   NADP + Episterol ⇌ NADPH + 5,7,24(28)-Ergostatrienol  (cytosol)

8. 5alpha-cholest-7-en-3beta-ol, NAD(P)H:oxygen 5-oxidoreductase (rxn15679_c0), EC 1.14.19.20, 1.14.21.6
   NADP + Episterol ⇌ H+ + NADPH + 5-Dehydroepisterol  (cytosol)